filtered-Reactions.tbl (DriesClose/Validation-PaRMMoSaHN): quinate degradation II
Organism: an organism or community that the file does not name
5 reactions and 2 genes.

- NAD + Quinate <-> H+ + NADH + 5-Dehydroquinate in the cytosol. L-quinate:NAD+ 3-oxidoreductase (EC 1.1.1.282), encoded by KDHFCO_10035. KEGG R01872; MetaNetX MNXR103398.
- 5-Dehydroquinate -> H2O + 3-Dehydroshikimate in the cytosol. 3-Dehydroquinate hydro-lyase (EC 4.2.1.10), encoded by KDHFCO_04120. KEGG R03084; MetaNetX MNXR97449.
- NADP + Shikimate <-> H+ + NADPH + 3-Dehydroshikimate in the cytosol. Shikimate:NADP+ 3-oxidoreductase (EC 1.1.1.25), encoded by KDHFCO_10035. KEGG R02413; MetaNetX MNXR104378.
- NAD + Shikimate <-> H+ + NADH + 3-Dehydroshikimate in the cytosol. shikimate:NAD+ 3-oxidoreductase (EC 1.1.1.282), encoded by KDHFCO_10035. KEGG R06847; MetaNetX MNXR110586.
- NADP + Quinate <-> H+ + NADPH + 5-Dehydroquinate in the cytosol. L-quinate:NADP+ 3-oxidoreductase (EC 1.1.1.282), encoded by KDHFCO_10035. KEGG R06846; MetaNetX MNXR110585.

Genes: KDHFCO_10035, KDHFCO_04120